IAI1 (AuReMe/MeneVal), a genome-scale metabolic model of an organism or community that the file does not name: subsystems with one or two reactions (part 1 of 7)

L-malate degradation II
- (S)-malate + NAD+ → pyruvate + CO2 + NADH in the cytosol. malate dehydrogenase, (decarboxylating, NAD-requiring) (malic enzyme), encoded by ECIAI1_1483.

L-carnitine degradation III
- (S)-malate + NAD+ → pyruvate + CO2 + NADH in the cytosol. malate dehydrogenase, (decarboxylating, NAD-requiring) (malic enzyme), encoded by ECIAI1_1483.

phosphatidate biosynthesis (yeast)
- glycerone phosphate + NADH + H+ → sn-glycerol 3-phosphate + NAD+ in the cytosol. glycerol-3-phosphate dehydrogenase (NAD+), encoded by ECIAI1_3781.

glycerol-3-phosphate shuttle
- glycerone phosphate + NADH + H+ → sn-glycerol 3-phosphate + NAD+ in the cytosol. glycerol-3-phosphate dehydrogenase (NAD+), encoded by ECIAI1_3781.
- sn-glycerol 3-phosphate + an electron-transfer quinone → glycerone phosphate + an electron-transfer quinol in the cytosol. sn-glycerol-3-phosphate dehydrogenase, aerobic, FAD/NAD(P)-binding, encoded by (ECIAI1_2321) or (ECIAI1_3569) or (ECIAI1_2320) or (ECIAI1_2319).

D-malate degradation
- (R)-malate + NAD+ → pyruvate + NADH + CO2 in the cytosol. (R)-Malate:NAD+ oxidoreductase (decarboxylating), encoded by ECIAI1_1869.

quinate degradation I
- L-quinate + a quinone → 3-dehydroquinate + a quinol in the cytosol. NAD(P)+-independent quinate dehydrogenase, encoded by ECIAI1_1745.
- 3-dehydroquinate ⇌ 3-dehydroshikimate + H2O in the cytosol. 3-dehydroquinate dehydratase, encoded by ECIAI1_1746.

anthranilate degradation I (aerobic)
- anthranilate + dioxygen + NAD(P)H + 3 H+ → catechol + CO2 + ammonium + NAD(P)+ in the cytosol. fused nitric oxide dioxygenase; dihydropteridine reductase 2, encoded by ECIAI1_2605.

2-nitrobenzoate degradation II
- anthranilate + dioxygen + NAD(P)H + 3 H+ → catechol + CO2 + ammonium + NAD(P)+ in the cytosol. fused nitric oxide dioxygenase; dihydropteridine reductase 2, encoded by ECIAI1_2605.

NADPH to cytochrome c oxidase via plastocyanin
- NADP+ + H+ + 2 a reduced ferredoxin [iron-sulfur] cluster ⇌ 2 an oxidized ferredoxin [iron-sulfur] cluster + NADPH in the extracellular. ferredoxin-NADP reductase, encoded by ECIAI1_4129.
- 4 a reduced plastocyanin [cytosol] + dioxygen [extracellular] + 8 H+ [extracellular] → 4 H+ [cytosol] + 4 an oxidized plastocyanin [cytosol] + 2 H2O [extracellular]. RXN1YI0-22, encoded by ECIAI1_4549.

photosynthesis light reactions
- NADP+ + H+ + 2 a reduced ferredoxin [iron-sulfur] cluster ⇌ 2 an oxidized ferredoxin [iron-sulfur] cluster + NADPH in the extracellular. ferredoxin-NADP reductase, encoded by ECIAI1_4129.
- hν [cytosol] + a reduced plastocyanin [cytosol] + an oxidized ferredoxin [iron-sulfur] cluster [extracellular] → an oxidized plastocyanin [cytosol] + a reduced ferredoxin [iron-sulfur] cluster [extracellular]. putative ferredoxin:oxidoreductase subunit, encoded by ECIAI1_1724.

oxalate degradation VI
- formate + NAD+ ⇌ CO2 + NADH in the cytosol. formate dehydrogenase-N, alpha subunit, nitrate-inducible, encoded by (ECIAI1_1015) or (ECIAI1_3740) or (ECIAI1_1479) or (ECIAI1_1477) or (ECIAI1_4097) or (ECIAI1_1511) or (ECIAI1_0944) or (ECIAI1_4100) or (ECIAI1_1480) or (ECIAI1_4096) or (ECIAI1_4313) or (ECIAI1_4098).
- H+ + oxalyl-CoA → CO2 + formyl-CoA in the cytosol. putative oxalyl-CoA decarboxylase, encoded by ECIAI1_2438.

formate oxidation to CO2
- formate + NAD+ ⇌ CO2 + NADH in the cytosol. formate dehydrogenase-N, alpha subunit, nitrate-inducible, encoded by (ECIAI1_1015) or (ECIAI1_3740) or (ECIAI1_1479) or (ECIAI1_1477) or (ECIAI1_4097) or (ECIAI1_1511) or (ECIAI1_0944) or (ECIAI1_4100) or (ECIAI1_1480) or (ECIAI1_4096) or (ECIAI1_4313) or (ECIAI1_4098).

oxalate degradation III
- formate + NAD+ ⇌ CO2 + NADH in the cytosol. formate dehydrogenase-N, alpha subunit, nitrate-inducible, encoded by (ECIAI1_1015) or (ECIAI1_3740) or (ECIAI1_1479) or (ECIAI1_1477) or (ECIAI1_4097) or (ECIAI1_1511) or (ECIAI1_0944) or (ECIAI1_4100) or (ECIAI1_1480) or (ECIAI1_4096) or (ECIAI1_4313) or (ECIAI1_4098).
- H+ + oxalyl-CoA → CO2 + formyl-CoA in the cytosol. putative oxalyl-CoA decarboxylase, encoded by ECIAI1_2438.

hydrogen production VI
- carbon monoxide + H2O + 2 an oxidized ferredoxin [iron-sulfur] cluster ⇌ CO2 + 2 a reduced ferredoxin [iron-sulfur] cluster + 2 H+ in the cytosol. carbon-monoxide dehydrogenase (ferredoxin), encoded by (ECIAI1_0913) or (ECIAI1_2988).
- H2 + 2 an oxidized ferredoxin [iron-sulfur] cluster ⇌ 2 a reduced ferredoxin [iron-sulfur] cluster + 2 H+ in the cytosol. hydrogenase 3 and formate hydrogenase complex, HycG subunit, encoded by (ECIAI1_3143) or (ECIAI1_1014) or (ECIAI1_3146) or (ECIAI1_1013) or (ECIAI1_2805) or (ECIAI1_2815) or (ECIAI1_2814) or (ECIAI1_2813) or (ECIAI1_2818).

reductive acetyl coenzyme A pathway II (autotrophic methanogens)
- carbon monoxide + H2O + 2 an oxidized ferredoxin [iron-sulfur] cluster ⇌ CO2 + 2 a reduced ferredoxin [iron-sulfur] cluster + 2 H+ in the cytosol. carbon-monoxide dehydrogenase (ferredoxin), encoded by (ECIAI1_0913) or (ECIAI1_2988).
- H2O + 2 an oxidized ferredoxin [iron-sulfur] cluster + a formylmethanofuran ⇌ 2 a reduced ferredoxin [iron-sulfur] cluster + a methanofuran + CO2 + H+ in the cytosol. formylmethanofuran dehydrogenase, encoded by ECIAI1_1725.

carbon tetrachloride degradation II
- carbon monoxide + H2O + 2 an oxidized ferredoxin [iron-sulfur] cluster ⇌ CO2 + 2 a reduced ferredoxin [iron-sulfur] cluster + 2 H+ in the cytosol. carbon-monoxide dehydrogenase (ferredoxin), encoded by (ECIAI1_0913) or (ECIAI1_2988).
- NADP+ + formate ⇌ CO2 + NADPH in the cytosol. Formate:NADP+ oxidoreductase, encoded by ECIAI1_2998.

L-valine degradation III (oxidative Stickland reaction)
- L-valine + 2-oxoglutarate ⇌ L-glutamate + 3-methyl-2-oxobutanoate in the cytosol. branched-chain amino-acid aminotransferase, encoded by ECIAI1_3957.
- CoA + 3-methyl-2-oxobutanoate + 2 an oxidized ferredoxin [iron-sulfur] cluster ⇌ isobutanoyl-CoA + CO2 + 2 a reduced ferredoxin [iron-sulfur] cluster + H+ in the cytosol. 2-ketoisovalerate ferredoxin reductase, encoded by ECIAI1_2291.

uracil degradation I (reductive)
- 5,6-dihydrouracil + NADP+ ⇌ uracil + NADPH + H+ in the cytosol. 5,6-Dihydrouracil:NADP+ oxidoreductase, encoded by ECIAI1_2224.
- 5,6-dihydrouracil + H2O ⇌ 3-ureidopropanoate + H+ in the cytosol. 5,6-Dihydrouracil amidohydrolase, encoded by ECIAI1_2993.

benzoyl-CoA degradation II (anaerobic)
- benzoyl-CoA + 2 a reduced ferredoxin [iron-sulfur] cluster + 2 ATP + 2 H2O → cyclohex-1,5-diene-1-carbonyl-CoA + 2 an oxidized ferredoxin [iron-sulfur] cluster + 2 ADP + 2 phosphate in the cytosol. benzoyl-CoA reductase, encoded by (ECIAI1_4552) or (ECIAI1_4553).

benzoyl-CoA degradation III (anaerobic)
- benzoyl-CoA + 2 a reduced ferredoxin [iron-sulfur] cluster + 2 ATP + 2 H2O → cyclohex-1,5-diene-1-carbonyl-CoA + 2 an oxidized ferredoxin [iron-sulfur] cluster + 2 ADP + 2 phosphate in the cytosol. benzoyl-CoA reductase, encoded by (ECIAI1_4552) or (ECIAI1_4553).

tetrahydropteridine recycling
- a 4a-hydroxytetrahydropteridine → a 6,7-dihydropteridine + H2O in the cytosol. L-Phenylalanine,tetrahydrobiopterin:oxygen oxidoreductase, encoded by ECIAI1_0817.
- a 6,7-dihydropteridine + NAD(P)H + H+ → a 5,6,7,8-tetrahydropteridine + NAD(P)+ in the cytosol. fused nitric oxide dioxygenase; dihydropteridine reductase 2, encoded by (ECIAI1_2605) or (ECIAI1_0559).

nitrate reduction IV (dissimilatory)
- nitrate + 2 a reduced [NapC protein] + 2 H+ → H2O + 2 an oxidized [NapC protein] + nitrite in the extracellular. molybdenum-cofactor-assembly chaperone, encoded by (ECIAI1_1468) or (ECIAI1_1039) or (ECIAI1_1247) or (ECIAI1_2285) or (ECIAI1_2289) or (ECIAI1_1471) or (ECIAI1_1470) or (ECIAI1_2284) or (ECIAI1_1248) or (ECIAI1_1250) or (ECIAI1_1960) or (ECIAI1_4305) or (ECIAI1_2288) or (ECIAI1_1469) or (ECIAI1_2290) or (ECIAI1_1249) or (ECIAI1_2286).
- nitrite + 8 H+ + 6 a reduced c-type cytochrome → ammonium + 2 H2O + 6 an oxidized c-type cytochrome in the extracellular. nitrite reductase, formate-dependent, penta-heme cytochrome c, encoded by (ECIAI1_4306) or (ECIAI1_4304) or (ECIAI1_4305).

assimilatory sulfate reduction I
- 3'-phosphoadenylyl-sulfate + a reduced thioredoxin → adenosine 3',5'-bisphosphate + an oxidized thioredoxin + sulfite + 2 H+ in the cytosol. 3'-phosphoadenosine 5'-phosphosulfate reductase, encoded by ECIAI1_2866.
- 5 H+ + sulfite + 3 NADPH → hydrogen sulfide + 3 H2O + 3 NADP+ in the cytosol. sulfite reductase, encoded by (ECIAI1_2868) or (ECIAI1_2867).

ascorbate recycling (cytosolic)
- 2 glutathione + dehydroascorbate → L-ascorbate + glutathione disulfide in the cytosol. Glutathione:dehydroascorbate oxidoreductase, encoded by ECIAI1_0888.

ascorbate glutathione cycle
- 2 glutathione + dehydroascorbate → L-ascorbate + glutathione disulfide in the cytosol. Glutathione:dehydroascorbate oxidoreductase, encoded by ECIAI1_0888.

coenzyme B/coenzyme M regeneration I (methanophenazine-dependent)
- CoB-CoM heterodisulfide + dihydromethanophenazine → methanophenazine + coenzyme B + coenzyme M in the cytosol. Coenzyme B:coenzyme M:methanophenazine oxidoreductase, encoded by ECIAI1_0304.

fructose degradation
- ATP + β-D-fructofuranose 1-phosphate → H+ + ADP + β-D-fructose 1,6-bisphosphate in the cytosol. fructose-1-phosphate kinase, encoded by ECIAI1_2248.

phosphopantothenate biosynthesis III (archaebacteria)
- 5,10-methylene-tetrahydromethanopterin + 3-methyl-2-oxobutanoate + H2O → 2-dehydropantoate + tetrahydromethanopterin in the cytosol. 3-methyl-2-oxobutanoate hydroxymethyltransferase, encoded by ECIAI1_0132.
- H+ + 2-dehydropantoate + NADPH → (R)-pantoate + NADP+ in the cytosol. 2-dehydropantoate reductase, NADPH-specific, encoded by ECIAI1_0425.

L-lysine degradation II (L-pipecolate pathway)
- 2-oxoadipate + NAD+ + CoA → CO2 + NADH + glutaryl-CoA in the cytosol. 2-Oxoadipate:lipoamde 2-oxidoreductase(decarboxylating and, encoded by (ECIAI1_0699) or (ECIAI1_0700).

2-amino-3-carboxymuconate semialdehyde degradation to glutaryl-CoA
- 2-oxoadipate + NAD+ + CoA → CO2 + NADH + glutaryl-CoA in the cytosol. 2-Oxoadipate:lipoamde 2-oxidoreductase(decarboxylating and, encoded by (ECIAI1_0699) or (ECIAI1_0700).

L-lysine degradation XI (mammalian)
- 2-oxoadipate + NAD+ + CoA → CO2 + NADH + glutaryl-CoA in the cytosol. 2-Oxoadipate:lipoamde 2-oxidoreductase(decarboxylating and, encoded by (ECIAI1_0699) or (ECIAI1_0700).

2-oxobutanoate degradation II
- 2-oxobutanoate + 2 an oxidized ferredoxin [iron-sulfur] cluster + CoA ⇌ propanoyl-CoA + 2 a reduced ferredoxin [iron-sulfur] cluster + CO2 + H+ in the cytosol. 2-ketobutyrate synthase, encoded by ECIAI1_2291.

ubiquinol-9 biosynthesis (eukaryotic)
- S-adenosyl-L-methionine + 3-demethylubiquinol-9 → H+ + ubiquinol-9 + S-adenosyl-L-homocysteine in the cytosol. 2-octaprenyl-3-methyl-5-hydroxy-6-methoxy-1,4-benzoquinone methyltransferase, encoded by ECIAI1_2310.
- all-trans-nonaprenyl diphosphate + 4-Hydroxybenzoate → 4-hydroxy-3-nonaprenylbenzoate + diphosphate in the cytosol. solanesyl-diphosphate:4-hydroxybenzoate nonaprenyltransferase, encoded by ECIAI1_4270.

cyclopropane fatty acid (CFA) biosynthesis
- S-adenosyl-L-methionine + a [phospholipid] cis-olefinic fatty acid → a [phospholipid] fatty acid containing cyclopropane + S-adenosyl-L-homocysteine + H+ in the cytosol. cyclopropane fatty acyl phospholipid synthase (unsaturated-phospholipid methyltransferase), encoded by ECIAI1_1713.

cis-vaccenate biosynthesis
- a palmitoleoyl-[acp] + H+ + a malonyl-[acp] → CO2 + a soluble [acyl-carrier protein] + an (11Z)-3-oxooctadec-11-enoyl-[acp] in the cytosol. (Z)-hexadec-11-enoyl-[acyl-carrier protein]:malonyl-[acyl-carrier protein] C-acyltransferase (decarboxylating), encoded by ECIAI1_1130.

peptidoglycan biosynthesis III (mycobacteria)
- decaprenyl-diphospho-N-acetylmuramoyl-pentapeptide + UDP-N-acetyl-α-D-glucosamine → H+ + decaprenyl-pyrophosphoryl-(N-acetylglucosamine)-N-acetylmuramyl-(pentapeptide) + UDP in the cytosol. N-acetylglucosaminyl transferase, encoded by ECIAI1_0089.
- 2 ditrans,octacis-undecaprenyldiphospho-[(N-acetyl-β-D-glucosaminyl)-(1,4)-]-N-acetyl-α-D-muramoyl-L-alanyl-γ-D-glutamyl-meso-2,6-diaminopimeloyl-D-alanyl-D-alanine → di-trans,octa-cis-undecaprenyl diphosphate + ditrans,octacis-undecaprenyldiphospho-[(N-acetyl-β-D-glucosaminyl)-(1,4)-]-N-acetyl-α-D-muramoyl-L-alanyl-γ-D-glutamyl-meso-2,6-diaminopimeloyl-D-alanyl-D-alanine in the cytosol. fused glycosyl transferase; transpeptidase, encoded by (ECIAI1_0083) or (ECIAI1_3535) or (ECIAI1_0147) or (ECIAI1_3356) or (ECIAI1_2571).

heparan sulfate biosynthesis
- UDP-N-acetyl-α-D-glucosamine + a 3-O-[β-D-GlcA-(1→3)-α-D-GlcNAc-(1→4)-β-D-GlcA-(1→3)-β-D-Gal-(1→3)-β-D-Gal-(1→4)-β-D-Xyl]-L-seryl-[protein] → a 3-O-[α-D-GlcNAc-(1→4)-β-D-GlcA-(1→3)-α-D-GlcNAc-(1→4)-β-D-GlcA-(1→3)-β-D-Gal-(1→3)-β-D-Gal-(1→4)-β-D-Xyl]-L-seryl-[protein] + UDP + H+ in the cytosol. UDP-N-acetyl-D-glucosamine:beta-D-glucuronosyl-(1->4)-N-acetyl-alpha-D-glucosaminyl-proteoglycan 4-alpha-N-acetylglucosaminyltransferase, encoded by ECIAI1_1018.

protein O-mannosylation I (yeast)
- GDP-α-D-mannose + a dolichyl phosphate → GDP + a dolichyl β-D-mannosyl phosphate in the cytosol. GDP-Man:DolP mannosyltransferase, encoded by ECIAI1_2334.

protein O-mannosylation III (mammals, core M3)
- GDP-α-D-mannose + a dolichyl phosphate → GDP + a dolichyl β-D-mannosyl phosphate in the cytosol. GDP-Man:DolP mannosyltransferase, encoded by ECIAI1_2334.

protein O-mannosylation II (mammals, core M1 and core M2)
- GDP-α-D-mannose + a dolichyl phosphate → GDP + a dolichyl β-D-mannosyl phosphate in the cytosol. GDP-Man:DolP mannosyltransferase, encoded by ECIAI1_2334.

protein N-glycosylation initial phase (eukaryotic)
- GDP-α-D-mannose + a dolichyl phosphate → GDP + a dolichyl β-D-mannosyl phosphate in the cytosol. GDP-Man:DolP mannosyltransferase, encoded by ECIAI1_2334.

plastoquinol-9 biosynthesis II
- all-trans-nonaprenyl diphosphate + 4-Hydroxybenzoate → 4-hydroxy-3-nonaprenylbenzoate + diphosphate in the cytosol. solanesyl-diphosphate:4-hydroxybenzoate nonaprenyltransferase, encoded by ECIAI1_4270.
- 4-hydroxy-3-nonaprenylbenzoate + H+ → 2-nonaprenylphenol + CO2 in the cytosol. 3-octaprenyl-4-hydroxybenzoate decarboxylase, encoded by ECIAI1_4036.

streptomycin biosynthesis
- scyllo-inosose + L-glutamine ⇌ 1-amino-1-deoxy-scyllo-inositol + 2-oxoglutaramate in the cytosol. L-Glutamine:2,4,6/3,5-pentahydroxycyclohexanone aminotransferase, encoded by ECIAI1_2329.
- α-D-glucopyranose 1-phosphate ⇌ D-glucopyranose 6-phosphate in the cytosol. phosphoglucomutase, encoded by (ECIAI1_0667) or (ECIAI1_3324).

glycerol degradation V
- glycerol + NAD+ ⇌ H+ + dihydroxyacetone + NADH in the cytosol. glycerol dehydrogenase, NAD, encoded by ECIAI1_4154.
- dihydroxyacetone + phosphoenolpyruvate → glycerone phosphate + pyruvate in the cytosol. Phosphoenolpyruvate:glycerone phosphotransferase, encoded by ECIAI1_1217.

NAD salvage pathway IV (from nicotinamide riboside)
- H+ + β-nicotinamide D-ribonucleotide + ATP → NAD+ + diphosphate in the cytosol. bifunctional DNA-binding transcriptional repressor and NMN adenylyltransferase, encoded by ECIAI1_4613.

NAD biosynthesis III (from nicotinamide)
- H+ + β-nicotinamide D-ribonucleotide + ATP → NAD+ + diphosphate in the cytosol. bifunctional DNA-binding transcriptional repressor and NMN adenylyltransferase, encoded by ECIAI1_4613.

malonate decarboxylase activation
- 3'-dephospho-CoA + ATP → 2'-(5''-triphospho-α-D-ribosyl)-3'-dephospho-CoA + adenine in the cytosol. triphosphoribosyl-dephospho-CoA transferase, encoded by ECIAI1_0597.

L-selenocysteine biosynthesis II (archaea and eukaryotes)
- H2O + selenide + ATP → selenophosphate + phosphate + AMP in the cytosol. selenophosphate synthase, encoded by ECIAI1_1825.
- a tRNAsec + L-serine + ATP → an L-seryl-[tRNAsec] + diphosphate + AMP in the cytosol. seryl-tRNA synthetase, also charges selenocysteinyl-tRNA with serine, encoded by ECIAI1_0933.

gallate biosynthesis
- 3-dehydroquinate ⇌ 3-dehydroshikimate + H2O in the cytosol. 3-dehydroquinate dehydratase, encoded by ECIAI1_1746.

quinate degradation II
- L-quinate + NAD(P)+ → 3-dehydroquinate + NAD(P)H + H+ in the cytosol. Quinate:NAD+ 5-oxidoreductase, encoded by ECIAI1_1745.
- 3-dehydroquinate ⇌ 3-dehydroshikimate + H2O in the cytosol. 3-dehydroquinate dehydratase, encoded by ECIAI1_1746.

3-dehydroquinate biosynthesis I
- H2O + phosphoenolpyruvate + D-erythrose 4-phosphate ⇌ 3-deoxy-D-arabino-heptulosonate 7-phosphate + phosphate in the cytosol. 3-deoxy-D-arabino-heptulosonate-7-phosphate synthase, tyrosine-repressible, encoded by (ECIAI1_2722) or (ECIAI1_0722) or (ECIAI1_1759).
- 3-deoxy-D-arabino-heptulosonate 7-phosphate → 3-dehydroquinate + phosphate in the cytosol. 3-dehydroquinate synthase, encoded by ECIAI1_3527.

ethylmalonyl-CoA pathway
- (3R)-3-hydroxybutanoyl-CoA ⇌ crotonyl-CoA + H2O in the cytosol. fused aldehyde dehydrogenase; enoyl-CoA hydratase, encoded by ECIAI1_1387.
- 2 acetyl-CoA ⇌ CoA + acetoacetyl-CoA in the cytosol. Acetyl-CoA acetyltransferase, encoded by (ECIAI1_2954) or (ECIAI1_4038) or (ECIAI1_1397) or (ECIAI1_2419) or (ECIAI1_1489 and ECIAI1_2954).

ketogenesis
- (R)-3-hydroxybutanoate + NAD+ ⇌ acetoacetate + NADH + H+ in the cytosol. putative D-beta-hydroxybutyrate dehydrogenase, encoded by ECIAI1_1486.
- 2 acetyl-CoA ⇌ CoA + acetoacetyl-CoA in the cytosol. Acetyl-CoA acetyltransferase, encoded by (ECIAI1_2954) or (ECIAI1_4038) or (ECIAI1_1397) or (ECIAI1_2419) or (ECIAI1_1489 and ECIAI1_2954).

L-valine degradation I
- (S)-3-hydroxy-isobutanoate + NAD+ → NADH + (S)-methylmalonate-semialdehyde + H+ in the cytosol. 3-HYDROXYISOBUTYRATE-DEHYDROGENASE-RXN, encoded by ECIAI1_0512.
- L-valine + 2-oxoglutarate ⇌ L-glutamate + 3-methyl-2-oxobutanoate in the cytosol. branched-chain amino-acid aminotransferase, encoded by ECIAI1_3957.

3-oxoadipate degradation
- succinyl-CoA + 3-oxoadipate → succinate + 3-oxoadipyl-CoA in the cytosol. Succinyl-CoA:3-oxoadipate CoA-transferase, encoded by ECIAI1_1491.
- 3-oxoadipyl-CoA + CoA → succinyl-CoA + acetyl-CoA in the cytosol. beta-ketoadipyl CoA thiolase, encoded by (ECIAI1_1392) or (ECIAI1_1397).

mannosylglycerate biosynthesis I
- H2O + 2-O-(α-D-mannosyl)-3-phospho-D-glycerate → 2-O-(α-D-mannosyl)-D-glycerate + phosphate in the cytosol. putative mannosyl-3-phosphoglycerate phosphatase (mngB-like), encoded by ECIAI1_2035.

acyl carrier protein metabolism
- all holo-acyl carrier proteins + H2O → 4'-phosphopantetheine + all apo-acyl carrier proteins + H+ in the cytosol. NADH-azoreductase, FMN-dependent, encoded by (ECIAI1_1407) or (ECIAI1_0404).
- all apo-acyl carrier proteins + CoA → adenosine 3',5'-bisphosphate + all holo-acyl carrier proteins + H+ in the cytosol. holo-[acyl-carrier-protein] synthase 1, encoded by (ECIAI1_2674) or (ECIAI1_3622) or (ECIAI1_0565).

protein N-glycosylation processing phase (plants and animals)
- Glc3Man9GlcNAc2-[protein] + H2O → Glc2Man9GlcNAc2-[protein] + β-D-glucopyranose in the cytosol. Glc3Man9NAc2 oligosaccharide glucosidase, encoded by ECIAI1_3227.

protein N-glycosylation processing phase (yeast)
- Glc3Man9GlcNAc2-[protein] + H2O → Glc2Man9GlcNAc2-[protein] + β-D-glucopyranose in the cytosol. Glc3Man9NAc2 oligosaccharide glucosidase, encoded by ECIAI1_3227.

chitin degradation I (archaea)
- chitin + H2O → 2 a chitodextrin in the cytosol. (1->4)-2-acetamido-2-deoxy-beta-D-glucan glycanohydrolase, encoded by ECIAI1_1707.
- α-D-glucosamine 6-phosphate + H2O ⇌ β-D-fructofuranose 6-phosphate + ammonium in the cytosol. glucosamine-6-phosphate deaminase, encoded by (ECIAI1_0656) or (ECIAI1_3898).

chitin degradation III (Serratia)
- chitin + H2O → 2 a chitodextrin in the cytosol. (1->4)-2-acetamido-2-deoxy-beta-D-glucan glycanohydrolase, encoded by ECIAI1_1707.
- N,N'-diacetylchitobiose + H2O → 2 N-Acetyl-D-glucosamine in the cytosol. N,N'-diacetylchitobiose β-N-acetylglucosaminidase, encoded by ECIAI1_1144.

cellulose and hemicellulose degradation (cellulolosome)
- a (1→4)-β-D-xylan + H2O → a (1->4)-β-D-xylan oligosaccharide in the cytosol. putative xylanase, encoded by ECIAI1_3899.

(1,4)-beta-D-xylan degradation
- a (1→4)-β-D-xylan + H2O → a (1->4)-β-D-xylan oligosaccharide in the cytosol. putative xylanase, encoded by ECIAI1_3899.

vancomycin resistance I
- D-alanyl-D-alanine + H2O → 2 D-alanine in the cytosol. D-ala-D-ala dipeptidase, Zn-dependent, encoded by ECIAI1_1498.
- (R)-lactate + NAD+ ⇌ pyruvate + NADH + H+ in the cytosol. fermentative D-lactate dehydrogenase, NAD-dependent, encoded by (ECIAI1_2211) or (ECIAI1_1380).

vancomycin resistance II
- D-alanyl-D-alanine + H2O → 2 D-alanine in the cytosol. D-ala-D-ala dipeptidase, Zn-dependent, encoded by ECIAI1_1498.

roxarsone degradation I
- arsenous acid [cytosol] + ATP [cytosol] + H2O [cytosol] → ADP [cytosol] + arsenous acid [extracellular] + phosphate [cytosol] + H+ [cytosol]. arsenite efflux via ATP hydrolysis, encoded by ECIAI1_1191.

arsenate detoxification III (mycothiol)
- arsenous acid [cytosol] + ATP [cytosol] + H2O [cytosol] → ADP [cytosol] + arsenous acid [extracellular] + phosphate [cytosol] + H+ [cytosol]. arsenite efflux via ATP hydrolysis, encoded by ECIAI1_1191.

arsenate detoxification II
- arsenous acid [cytosol] + ATP [cytosol] + H2O [cytosol] → ADP [cytosol] + arsenous acid [extracellular] + phosphate [cytosol] + H+ [cytosol]. arsenite efflux via ATP hydrolysis, encoded by ECIAI1_1191.

3-chlorocatechol degradation III (meta pathway)
- (3E)-2-oxohex-3-enedioate + H+ → (2Z)-2-hydroxypenta-2,4-dienoate + CO2 in the cytosol. 2-oxo-hepta-3-ene-1,7-dioic acid hydratase, encoded by ECIAI1_4571.

catechol degradation to 2-hydroxypentadienoate II
- (3E)-2-oxohex-3-enedioate + H+ → (2Z)-2-hydroxypenta-2,4-dienoate + CO2 in the cytosol. 2-oxo-hepta-3-ene-1,7-dioic acid hydratase, encoded by ECIAI1_4571.

2,3-dihydroxybenzoate degradation
- (3E)-2-oxohex-3-enedioate + H+ → (2Z)-2-hydroxypenta-2,4-dienoate + CO2 in the cytosol. 2-oxo-hepta-3-ene-1,7-dioic acid hydratase, encoded by ECIAI1_4571.

orthanilate degradation
- (3E)-2-oxohex-3-enedioate + H+ → (2Z)-2-hydroxypenta-2,4-dienoate + CO2 in the cytosol. 2-oxo-hepta-3-ene-1,7-dioic acid hydratase, encoded by ECIAI1_4571.

2-aminophenol degradation
- (3E)-2-oxohex-3-enedioate + H+ → (2Z)-2-hydroxypenta-2,4-dienoate + CO2 in the cytosol. 2-oxo-hepta-3-ene-1,7-dioic acid hydratase, encoded by ECIAI1_4571.

4-amino-3-hydroxybenzoate degradation
- (3E)-2-oxohex-3-enedioate + H+ → (2Z)-2-hydroxypenta-2,4-dienoate + CO2 in the cytosol. 2-oxo-hepta-3-ene-1,7-dioic acid hydratase, encoded by ECIAI1_4571.

2-amino-3-carboxymuconate semialdehyde degradation to 2-hydroxypentadienoate
- (3E)-2-oxohex-3-enedioate + H+ → (2Z)-2-hydroxypenta-2,4-dienoate + CO2 in the cytosol. 2-oxo-hepta-3-ene-1,7-dioic acid hydratase, encoded by ECIAI1_4571.

2,2'-dihydroxybiphenyl degradation
- (3E)-2-oxohex-3-enedioate + H+ → (2Z)-2-hydroxypenta-2,4-dienoate + CO2 in the cytosol. 2-oxo-hepta-3-ene-1,7-dioic acid hydratase, encoded by ECIAI1_4571.

2-nitrobenzoate degradation I
- (3E)-2-oxohex-3-enedioate + H+ → (2Z)-2-hydroxypenta-2,4-dienoate + CO2 in the cytosol. 2-oxo-hepta-3-ene-1,7-dioic acid hydratase, encoded by ECIAI1_4571.

protocatechuate degradation III (para-cleavage pathway)
- (3E)-2-oxohex-3-enedioate + H+ → (2Z)-2-hydroxypenta-2,4-dienoate + CO2 in the cytosol. 2-oxo-hepta-3-ene-1,7-dioic acid hydratase, encoded by ECIAI1_4571.

4-hydroxy-4-methyl-L-glutamate biosynthesis
- 4-hydroxy-4-methyl-2-oxoglutarate ⇌ 2 pyruvate in the cytosol. 4-hydroxy-4-methyl-2-ketoglutarate aldolase, encoded by ECIAI1_3261.

threo-tetrahydrobiopterin biosynthesis
- GTP + H2O → H+ + formate + 7,8-dihydroneopterin 3'-triphosphate in the cytosol. GTP cyclohydrolase I, encoded by (ECIAI1_2231) or (ECIAI1_2903).
- 7,8-dihydroneopterin 3'-triphosphate → (6R)-6-pyruvoyl-5,6,7,8-tetrahydropterin + triphosphate + H+ in the cytosol. 6-pyruvoyl tetrahydrobiopterin synthase (PTPS), encoded by ECIAI1_2869.

erythro-tetrahydrobiopterin biosynthesis I
- GTP + H2O → H+ + formate + 7,8-dihydroneopterin 3'-triphosphate in the cytosol. GTP cyclohydrolase I, encoded by (ECIAI1_2231) or (ECIAI1_2903).
- 7,8-dihydroneopterin 3'-triphosphate → (6R)-6-pyruvoyl-5,6,7,8-tetrahydropterin + triphosphate + H+ in the cytosol. 6-pyruvoyl tetrahydrobiopterin synthase (PTPS), encoded by ECIAI1_2869.

trans-4-hydroxy-L-proline degradation I
- (4R)-4-hydroxy-2-oxoglutarate ⇌ glyoxylate + pyruvate in the cytosol. 4-Hydroxy-2-oxoglutarate glyoxylate-lyase, encoded by ECIAI1_1923.

5-oxo-L-proline metabolism
- γ-L-glutamyl 5-phosphate → 5-oxo-L-proline + phosphate + H+ in the cytosol. RXN-19022, no gene assigned.
- 5-oxo-L-proline + 2 H2O + ATP → H+ + L-glutamate + phosphate + ADP in the cytosol. 5-Oxoproline amidohydrolase (ATP-hydrolysing), encoded by ECIAI1_0687.

gamma-glutamyl cycle
- 5-oxo-L-proline + 2 H2O + ATP → H+ + L-glutamate + phosphate + ADP in the cytosol. 5-Oxoproline amidohydrolase (ATP-hydrolysing), encoded by ECIAI1_0687.
- glutathione + a proteinogenic amino acid → an α-(γ-L-glutamyl)-L-amino acid + L-cysteinylglycine in the cytosol. gamma-glutamyltranspeptidase, encoded by ECIAI1_3591.

CMP-legionaminate biosynthesis I
- β-D-fructofuranose 6-phosphate + L-glutamine ⇌ D-glucosamine 6-phosphate + L-glutamate in the cytosol. L-glutamine:D-fructose-6-phosphate aminotransferase, encoded by ECIAI1_3913.
- D-glucosamine 6-phosphate ⇌ α-D-glucosamine 1-phosphate in the cytosol. phosphoglucosamine mutase, encoded by ECIAI1_3324.

superpathway of glycolysis and the Entner-Doudoroff pathway
- D-glucopyranose 6-phosphate + NADP+ → 6-phospho D-glucono-1,5-lactone + NADPH + H+ in the cytosol. glucose-6-phosphate dehydrogenase, encoded by ECIAI1_1925.
- 6-phospho D-glucono-1,5-lactone + H2O → H+ + D-gluconate 6-phosphate in the cytosol. 6-phosphogluconolactonase, encoded by (ECIAI1_3898) or (ECIAI1_0735).

PWY-8254
- cholate + NAD+ → H+ + NADH + 3α,12α-dihydroxy-7-oxo-5β-cholan-24-oate in the cytosol. 7-alpha-hydroxysteroid dehydrogenase, NAD-dependent, encoded by ECIAI1_1670.
- chenodeoxycholate + NAD+ → 7-oxolithocholate + NADH + H+ in the cytosol. chenodeoxycholate dehydrogenase, encoded by ECIAI1_1670.

8-amino-7-oxononanoate biosynthesis III
- H+ + L-alanine + pimeloyl-CoA → CO2 + CoA + (8S)-8-amino-7-oxononanoate in the cytosol. Putative 8-amino-7-oxononanoate synthase, encoded by (ECIAI1_3127) or (ECIAI1_0811).

molybdenum cofactor biosynthesis
- ATP [cytosol] + molybdate [extracellular] + H2O [cytosol] → ADP [cytosol] + phosphate [cytosol] + molybdate [cytosol] + H+ [cytosol]. molybdate transporter subunit; ATP-binding component of ABC superfamily, encoded by ECIAI1_0733.
- H+ + molybdopterin + ATP → diphosphate + molybdopterin adenine dinucleotide in the cytosol. molybdochelatase MogA, involved in Moco biosynthesis, encoded by ECIAI1_0010.

L-threonine degradation IV
- L-threonine ⇌ glycine + acetaldehyde in the cytosol. L-allo-threonine aldolase, PLP-dependent, encoded by ECIAI1_0910.
- acetaldehyde + CoA + NAD+ ⇌ acetyl-CoA + NADH + H+ in the cytosol. fused acetaldehyde-CoA dehydrogenase; iron-dependent alcohol dehydrogenase; pyruvate-formate lyase deactivase, encoded by (ECIAI1_0352) or (ECIAI1_1259) or (ECIAI1_2503).

2-aminoethylphosphonate degradation I
- acetaldehyde + CoA + NAD+ ⇌ acetyl-CoA + NADH + H+ in the cytosol. fused acetaldehyde-CoA dehydrogenase; iron-dependent alcohol dehydrogenase; pyruvate-formate lyase deactivase, encoded by (ECIAI1_0352) or (ECIAI1_1259) or (ECIAI1_2503).

2-deoxy-D-ribose degradation I
- 2-deoxy-D-ribose 5-phosphate ⇌ acetaldehyde + D-glyceraldehyde 3-phosphate in the cytosol. 2-deoxyribose-5-phosphate aldolase, NAD(P)-linked, encoded by (ECIAI1_4604) or (ECIAI1_4605) or (ECIAI1_4081).
- acetaldehyde + CoA + NAD+ ⇌ acetyl-CoA + NADH + H+ in the cytosol. fused acetaldehyde-CoA dehydrogenase; iron-dependent alcohol dehydrogenase; pyruvate-formate lyase deactivase, encoded by (ECIAI1_0352) or (ECIAI1_1259) or (ECIAI1_2503).

sulfoacetaldehyde degradation IV
- acetaldehyde + CoA + NAD+ ⇌ acetyl-CoA + NADH + H+ in the cytosol. fused acetaldehyde-CoA dehydrogenase; iron-dependent alcohol dehydrogenase; pyruvate-formate lyase deactivase, encoded by (ECIAI1_0352) or (ECIAI1_1259) or (ECIAI1_2503).

ethanol degradation I
- ethanol + NAD+ ⇌ acetaldehyde + NADH + H+ in the cytosol. fused acetaldehyde-CoA dehydrogenase; iron-dependent alcohol dehydrogenase; pyruvate-formate lyase deactivase, encoded by (ECIAI1_0357) or (ECIAI1_3757) or (ECIAI1_1482) or (ECIAI1_1259) or (ECIAI1_2501) or (ECIAI1_3396) or (ECIAI1_0327) or (ECIAI1_0584).
- acetaldehyde + CoA + NAD+ ⇌ acetyl-CoA + NADH + H+ in the cytosol. fused acetaldehyde-CoA dehydrogenase; iron-dependent alcohol dehydrogenase; pyruvate-formate lyase deactivase, encoded by (ECIAI1_0352) or (ECIAI1_1259) or (ECIAI1_2503).

triethylamine degradation
- acetaldehyde + CoA + NAD+ ⇌ acetyl-CoA + NADH + H+ in the cytosol. fused acetaldehyde-CoA dehydrogenase; iron-dependent alcohol dehydrogenase; pyruvate-formate lyase deactivase, encoded by (ECIAI1_0352) or (ECIAI1_1259) or (ECIAI1_2503).

acetate and ATP formation from acetyl-CoA II
- CoA + ATP + acetate ⇌ phosphate + acetyl-CoA + ADP in the cytosol. fused acyl-CoA synthetase: NAD(P)-binding subunit; ATP-binding subunit, encoded by ECIAI1_2702.

pyruvate fermentation to acetate III
- CoA + ATP + acetate ⇌ phosphate + acetyl-CoA + ADP in the cytosol. fused acyl-CoA synthetase: NAD(P)-binding subunit; ATP-binding subunit, encoded by ECIAI1_2702.
- 2 an oxidized ferredoxin [iron-sulfur] cluster + pyruvate + CoA ⇌ acetyl-CoA + CO2 + H+ + 2 a reduced ferredoxin [iron-sulfur] cluster in the cytosol. pyruvate oxidoreductase, encoded by ECIAI1_1034.

cis-genanyl-CoA degradation
- CoA + ATP + acetate → acetyl-CoA + diphosphate + AMP in the cytosol. acetyl-CoA synthetase, encoded by ECIAI1_4302.

ethanol degradation III
- acetaldehyde + H2O + NAD+ → NADH + 2 H+ + acetate in the cytosol. gamma-Glu-gamma-aminobutyraldehyde dehydrogenase, NAD(P)H-dependent, encoded by ECIAI1_1325.
- CoA + ATP + acetate → acetyl-CoA + diphosphate + AMP in the cytosol. acetyl-CoA synthetase, encoded by ECIAI1_4302.

acetate conversion to acetyl-CoA
- CoA + ATP + acetate → acetyl-CoA + diphosphate + AMP in the cytosol. acetyl-CoA synthetase, encoded by ECIAI1_4302.

glycine degradation (Stickland reaction)
- ATP + acetate ⇌ ADP + acetyl phosphate in the cytosol. propionate kinase/acetate kinase C, anaerobic, encoded by (ECIAI1_3264) or (ECIAI1_2371) or (ECIAI1_1922).

acetate and ATP formation from acetyl-CoA I
- ATP + acetate ⇌ ADP + acetyl phosphate in the cytosol. propionate kinase/acetate kinase C, anaerobic, encoded by (ECIAI1_3264) or (ECIAI1_2371) or (ECIAI1_1922).
- phosphate + acetyl-CoA ⇌ acetyl phosphate + CoA in the cytosol. putative fused malic enzyme oxidoreductase; putative phosphotransacetylase, encoded by (ECIAI1_2372) or (ECIAI1_2506) or (ECIAI1_2591) or (ECIAI1_2511).

acetoacetate degradation (to acetyl CoA)
- acetoacetate + acetyl-CoA ⇌ acetate + acetoacetyl-CoA in the cytosol. Acetoacetyl-CoA:acetate CoA-transferase, encoded by ECIAI1_1747.
- 2 acetyl-CoA ⇌ CoA + acetoacetyl-CoA in the cytosol. Acetyl-CoA acetyltransferase, encoded by (ECIAI1_2954) or (ECIAI1_4038) or (ECIAI1_1397) or (ECIAI1_2419) or (ECIAI1_1489 and ECIAI1_2954).

pyruvate fermentation to (R)-acetoin II
- H+ + 2 pyruvate → (S)-2-acetolactate + CO2 in the cytosol. acetolactate synthase III, encoded by (ECIAI1_3847) or (ECIAI1_0078) or (ECIAI1_3846) or (ECIAI1_0077) or (ECIAI1_3955) or (ECIAI1_3956).

pyruvate fermentation to (R)-acetoin I
- H+ + 2 pyruvate → (S)-2-acetolactate + CO2 in the cytosol. acetolactate synthase III, encoded by (ECIAI1_3847) or (ECIAI1_0078) or (ECIAI1_3846) or (ECIAI1_0077) or (ECIAI1_3955) or (ECIAI1_3956).
- (S)-2-acetolactate + an oxidized unknown electron carrier + H+ → diacetyl + CO2 + a reduced unknown two electron carrier in the cytosol. RXN-6081, no gene assigned.

polyhydroxybutanoate biosynthesis
- 2 acetyl-CoA ⇌ CoA + acetoacetyl-CoA in the cytosol. Acetyl-CoA acetyltransferase, encoded by (ECIAI1_2954) or (ECIAI1_4038) or (ECIAI1_1397) or (ECIAI1_2419) or (ECIAI1_1489 and ECIAI1_2954).

mevalonate pathway II (archaea)
- 2 acetyl-CoA ⇌ CoA + acetoacetyl-CoA in the cytosol. Acetyl-CoA acetyltransferase, encoded by (ECIAI1_2954) or (ECIAI1_4038) or (ECIAI1_1397) or (ECIAI1_2419) or (ECIAI1_1489 and ECIAI1_2954).
- isopentenyl diphosphate ⇌ prenyl diphosphate in the cytosol. isopentenyl diphosphate isomerase, encoded by ECIAI1_3008.

methyl tert-butyl ether degradation
- 2 acetyl-CoA ⇌ CoA + acetoacetyl-CoA in the cytosol. Acetyl-CoA acetyltransferase, encoded by (ECIAI1_2954) or (ECIAI1_4038) or (ECIAI1_1397) or (ECIAI1_2419) or (ECIAI1_1489 and ECIAI1_2954).
- (S)-3-hydroxybutanoyl-CoA + NAD+ ⇌ acetoacetyl-CoA + NADH + H+ in the cytosol. putative 3-hydroxyacyl-CoA dehydrogenase, encoded by (ECIAI1_2418) or (ECIAI1_4039) or (ECIAI1_1488).

mevalonate pathway IV (archaea)
- 2 acetyl-CoA ⇌ CoA + acetoacetyl-CoA in the cytosol. Acetyl-CoA acetyltransferase, encoded by (ECIAI1_2954) or (ECIAI1_4038) or (ECIAI1_1397) or (ECIAI1_2419) or (ECIAI1_1489 and ECIAI1_2954).
- isopentenyl diphosphate ⇌ prenyl diphosphate in the cytosol. isopentenyl diphosphate isomerase, encoded by ECIAI1_3008.

isopropanol biosynthesis (engineered)
- 2 an oxidized ferredoxin [iron-sulfur] cluster + pyruvate + CoA ⇌ acetyl-CoA + CO2 + H+ + 2 a reduced ferredoxin [iron-sulfur] cluster in the cytosol. pyruvate oxidoreductase, encoded by ECIAI1_1034.
- 2 acetyl-CoA ⇌ CoA + acetoacetyl-CoA in the cytosol. Acetyl-CoA acetyltransferase, encoded by (ECIAI1_2954) or (ECIAI1_4038) or (ECIAI1_1397) or (ECIAI1_2419) or (ECIAI1_1489 and ECIAI1_2954).

isoprene biosynthesis II (engineered)
- 2 acetyl-CoA ⇌ CoA + acetoacetyl-CoA in the cytosol. Acetyl-CoA acetyltransferase, encoded by (ECIAI1_2954) or (ECIAI1_4038) or (ECIAI1_1397) or (ECIAI1_2419) or (ECIAI1_1489 and ECIAI1_2954).
- isopentenyl diphosphate ⇌ prenyl diphosphate in the cytosol. isopentenyl diphosphate isomerase, encoded by ECIAI1_3008.

mevalonate pathway III (archaea)
- 2 acetyl-CoA ⇌ CoA + acetoacetyl-CoA in the cytosol. Acetyl-CoA acetyltransferase, encoded by (ECIAI1_2954) or (ECIAI1_4038) or (ECIAI1_1397) or (ECIAI1_2419) or (ECIAI1_1489 and ECIAI1_2954).
- isopentenyl diphosphate ⇌ prenyl diphosphate in the cytosol. isopentenyl diphosphate isomerase, encoded by ECIAI1_3008.

2-deoxy-D-ribose degradation II
- 2 acetyl-CoA ⇌ CoA + acetoacetyl-CoA in the cytosol. Acetyl-CoA acetyltransferase, encoded by (ECIAI1_2954) or (ECIAI1_4038) or (ECIAI1_1397) or (ECIAI1_2419) or (ECIAI1_1489 and ECIAI1_2954).
- D-glycerate + ATP → H+ + 2-phospho-D-glycerate + ADP in the cytosol. glycerate kinase II, encoded by (ECIAI1_0516) or (ECIAI1_3272).

mevalonate pathway I
- 2 acetyl-CoA ⇌ CoA + acetoacetyl-CoA in the cytosol. Acetyl-CoA acetyltransferase, encoded by (ECIAI1_2954) or (ECIAI1_4038) or (ECIAI1_1397) or (ECIAI1_2419) or (ECIAI1_1489 and ECIAI1_2954).
- isopentenyl diphosphate ⇌ prenyl diphosphate in the cytosol. isopentenyl diphosphate isomerase, encoded by ECIAI1_3008.